One subsystem of AAA023D18 (joshamilton/Hamilton_acI_2017), a genome-scale metabolic model of an organism or community that the file does not name: 10 reactions and 11 genes.
The model file names no subsystems; reactions are grouped by the subsystem or pathway that their identifiers have in BiGG, VMH, KEGG or MetaCyc, so a group may be only a fragment of its pathway.

- D-Glucosamine1-phosphate -> N-Acetyl-D-glucosamine1-phosphate in the cytosol. Acetyl-CoA:D-glucosamine-1-phosphate N-acetyltransferase (EC 2.3.1.157), encoded by AAA023D18_CDS_1393 and AAA023D18_CDS_1393.
- UTP + N-Acetyl-D-glucosamine1-phosphate <-> UDP-N-acetylglucosamine in the cytosol. UTP:N-acetyl-alpha-D-glucosamine-1-phosphate uridylyltransferase (EC 2.7.7.23), encoded by AAA023D18_CDS_1393 and AAA023D18_CDS_1393.
- UDP-N-acetylglucosamine + Phosphoenolpyruvate <-> UDP-N-acetylglucosamine enolpyruvate in the cytosol. Phosphoenolpyruvate:UDP-N-acetyl-D-glucosamine (EC 2.5.1.7), encoded by AAA023D18_CDS_1541 or AAA023D18_CDS_1503.
- UDP-MurNAc <-> UDP-N-acetylglucosamine enolpyruvate in the cytosol. UDP-N-acetylmuramate:NADP+ oxidoreductase (EC 1.1.1.158, 1.3.1.98), encoded by AAA023D18_CDS_1444.
- UDP-N-acetylglucosamine <-> UDP-N-acetyl-D-galactosamine in the cytosol. UDP-N-acetyl-D-glucosamine 4-epimerase (EC 5.1.3.2, 5.1.3.7), encoded by AAA023D18_CDS_867 or AAA023D18_CDS_1245 or AAA023D18_CDS_790.
- UDP-N-acetylglucosamine -> UDP + N-Acetyl-D-mannosamine in the cytosol. UDP-N-acetyl-D-glucosamine 2-epimerase (EC 3.2.1.183, 5.1.3.14), encoded by AAA023D18_CDS_897.
- Phosphoenolpyruvate + N-Acetyl-D-mannosamine -> Neu5Ac in the cytosol. N-Acetylneuraminate pyruvate-lyase (pyruvate-phosphorylating) (EC 2.5.1.56, 4.1.3.19), encoded by AAA023D18_CDS_896.
- UDP-N-acetylglucosamine <-> UDP-N-acetyl-D-mannosamine in the cytosol. UDP-N-acetyl-D-glucosamine 2-epimerase (EC 5.1.3.14), encoded by AAA023D18_CDS_897.
- D-Glucosamine1-phosphate <-> D-Glucosamine phosphate in the cytosol. D-Glucosamine 1-phosphate 1,6-phosphomutase (EC 5.4.2.10), encoded by AAA023D18_CDS_1199.
- CDP-glucose -> CDP-4-dehydro-6-deoxy-D-glucose in the cytosol. CDPglucose 4,6-hydro-lyase (EC 4.2.1.45), encoded by AAA023D18_CDS_779.

Subsystem: Amino sugar and nucleotide sugar metabolism